Pathway: alpha-Linolenic acid metabolism - Acinetobacter sp. TGL-Y2
KEGG pathway acv00592
Organism: Acinetobacter sp. TGL-Y2 (Prokaryotes > Bacteria > other Gammaproteobacteria > Acinetobacter)
Genes are placed on KEGG's reference pathway by orthology. The organism may not use every step.
Class: Metabolism > Lipid metabolism

Reactions
  3-Oxo-OPC8-CoA => OPC6-CoA. OPC6-CoA + Acetyl-CoA <=> CoA + 3-Oxo-OPC8-CoA (R07891, EC 2.3.1.16). Catalysed by acetyl-CoA acyltransferase: fadA (AMD27_01335).
  3-Oxo-OPC6-CoA => OPC4-CoA. OPC4-CoA + Acetyl-CoA <=> CoA + 3-Oxo-OPC6-CoA (R07895, EC 2.3.1.16). Catalysed by acetyl-CoA acyltransferase: fadA.
  3-Oxo-OPC4-CoA => (+)-7-Isojasmonic acid CoA. (+)-7-Isojasmonic acid CoA + Acetyl-CoA <=> CoA + 3-Oxo-OPC4-CoA (R07899, EC 2.3.1.16). Catalysed by acetyl-CoA acyltransferase: fadA.
  Phosphatidylcholine => (9Z,12Z,15Z)-Octadecatrienoic acid. Phosphatidylcholine + H2O <=> 1-Acyl-sn-glycero-3-phosphocholine + (9Z,12Z,15Z)-Octadecatrienoic acid (R07859, EC 3.1.1.4). Catalysed by phospholipase A1/A2: AMD27_07565.
  Phosphatidylcholine => (9Z,12Z,15Z)-Octadecatrienoic acid. Phosphatidylcholine + H2O <=> 2-Acyl-sn-glycero-3-phosphocholine + (9Z,12Z,15Z)-Octadecatrienoic acid (R07860, EC 3.1.1.32). Catalysed by phospholipase A1/A2: AMD27_07565.
